One subsystem of AGORA2 Escherichia coli 2762100, a genome-scale metabolic model of Escherichia coli 2762100, version 2.01: 1153 reactions (part 1 of 6).

1. 1,5-Diaminopentane diffusion extracellular to periplasm
   1,5-Diaminopentane [extracellular space] <-> 1,5-Diaminopentane [periplasm]

2. 1,5-Diaminopentane (cadaverine) export, periplasmatic
   1,5-Diaminopentane [cytosol] -> 1,5-Diaminopentane [periplasm]

3. 1-hydroxy S-ibuprofen-glucuronide diffusion extracellular to periplasm
   1-hydroxy S-ibuprofen-glucuronide [extracellular space] <-> 1-hydroxy S-ibuprofen-glucuronide [periplasm]

4. Glucuronate transport in via proton symport (in),1-hydroxy S-ibuprofen-glucuronide, periplasmatic
   1-hydroxy S-ibuprofen-glucuronide [periplasm] + proton [periplasm] -> 1-hydroxy S-ibuprofen-glucuronide [cytosol] + proton [cytosol]

5. beta-glucuronidase reaction product export,1-hydroxy S-ibuprofen, periplasmatic
   1-hydroxy S-ibuprofen [cytosol] -> 1-hydroxy S-ibuprofen [periplasm]

6. 1-hydroxy S-ibuprofen diffusion extracellular to periplasm
   1-hydroxy S-ibuprofen [extracellular space] <-> 1-hydroxy S-ibuprofen [periplasm]

7. 1-OH-midazolam-glucuronide diffusion extracellular to periplasm
   1-OH-midazolam-glucuronide [extracellular space] <-> 1-OH-midazolam-glucuronide [periplasm]

8. Glucuronate transport in via proton symport 1-OH-midazolam-glucuronide, periplasmatic
   1-OH-midazolam-glucuronide [periplasm] + proton [periplasm] -> 1-OH-midazolam-glucuronide [cytosol] + proton [cytosol]

9. beta-glucuronidase reaction product export 1-OH-midazolam, periplasmatic
   1-OH-midazolam [cytosol] -> 1-OH-midazolam [periplasm]

10. 1-OH-midazolam diffusion extracellular to periplasm
   1-OH-midazolam [extracellular space] <-> 1-OH-midazolam [periplasm]

11. 2-Dehydro-3-deoxy-D-gluconate diffusion extracellular to periplasm
   2-Dehydro-3-deoxy-D-gluconate [extracellular space] <-> 2-Dehydro-3-deoxy-D-gluconate [periplasm]

12. 2-dehydro-3-deoxy-D-gluconate transport via proton symport, reversible, periplasmatic
   2-Dehydro-3-deoxy-D-gluconate [periplasm] + proton [periplasm] <-> 2-Dehydro-3-deoxy-D-gluconate [cytosol] + proton [cytosol]

13. 2-Demethylmenaquinone 8 diffusion extracellular to periplasm
   2-Demethylmenaquinone 8 [extracellular space] <-> 2-Demethylmenaquinone 8 [periplasm]

14. 2-Demethylmenaquinone 8 uptake via ABC transporter, periplasmatic
   2-Demethylmenaquinone 8 [periplasm] + ATP [cytosol] + Water [cytosol] -> 2-Demethylmenaquinone 8 [cytosol] + ADP [cytosol] + proton [cytosol] + hydrogenphosphate [cytosol]

15. 2-hydroxy-atorvastatin-acyl-glucuronide diffusion extracellular to periplasm
   2-hydroxy-atorvastatin-acyl-glucuronide [extracellular space] <-> 2-hydroxy-atorvastatin-acyl-glucuronide [periplasm]

16. Glucuronate transport in via proton symport 2-hydroxy-atorvastatin-acyl-glucuronide, periplasmatic
   2-hydroxy-atorvastatin-acyl-glucuronide [periplasm] + proton [periplasm] -> 2-hydroxy-atorvastatin-acyl-glucuronide [cytosol] + proton [cytosol]

17. beta-glucuronidase reaction product export 2-hydroxy-atorvastatin-acid / ortho-hydroxy-atorvastatin acid, periplasmatic
   2-hydroxy-atorvastatin-acid / ortho-hydroxy-atorvastatin acid [cytosol] -> 2-hydroxy-atorvastatin-acid / ortho-hydroxy-atorvastatin acid [periplasm]

18. 2-hydroxy-atorvastatin-acid / ortho-hydroxy-atorvastatin acid diffusion extracellular to periplasm
   2-hydroxy-atorvastatin-acid / ortho-hydroxy-atorvastatin acid [extracellular space] <-> 2-hydroxy-atorvastatin-acid / ortho-hydroxy-atorvastatin acid [periplasm]

19. 2-hydroxy-atorvastatin-lactone-glucuronide diffusion extracellular to periplasm
   2-hydroxy-atorvastatin-lactone-glucuronide [extracellular space] <-> 2-hydroxy-atorvastatin-lactone-glucuronide [periplasm]

20. Glucuronate transport in via proton symport 2-hydroxy-atorvastatin-lactone-glucuronide, periplasmatic
   2-hydroxy-atorvastatin-lactone-glucuronide [periplasm] + proton [periplasm] -> 2-hydroxy-atorvastatin-lactone-glucuronide [cytosol] + proton [cytosol]

21. beta-glucuronidase reaction product export 2-hydroxy-atorvastatin-lactone / ortho-hydroxy-atorvastatin lactone, periplasmatic
   2-hydroxy-atorvastatin-lactone / ortho-hydroxy-atorvastatin lactone [cytosol] -> 2-hydroxy-atorvastatin-lactone / ortho-hydroxy-atorvastatin lactone [periplasm]

22. 2-hydroxy-atorvastatin-lactone / ortho-hydroxy-atorvastatin lactone diffusion extracellular to periplasm
   2-hydroxy-atorvastatin-lactone / ortho-hydroxy-atorvastatin lactone [extracellular space] <-> 2-hydroxy-atorvastatin-lactone / ortho-hydroxy-atorvastatin lactone [periplasm]

23. 2-hydroxy S-ibuprofen-glucuronide diffusion extracellular to periplasm
   2-hydroxy S-ibuprofen-glucuronide [extracellular space] <-> 2-hydroxy S-ibuprofen-glucuronide [periplasm]

24. Glucuronate transport in via proton symport (in),2-hydroxy S-ibuprofen-glucuronide, periplasmatic
   2-hydroxy S-ibuprofen-glucuronide [periplasm] + proton [periplasm] -> 2-hydroxy S-ibuprofen-glucuronide [cytosol] + proton [cytosol]

25. beta-glucuronidase reaction product export,2-hydroxy-S-ibuprofen, periplasmatic
   2-hydroxy-S-ibuprofen [cytosol] -> 2-hydroxy-S-ibuprofen [periplasm]

26. 2-hydroxy-S-ibuprofen diffusion extracellular to periplasm
   2-hydroxy-S-ibuprofen [extracellular space] <-> 2-hydroxy-S-ibuprofen [periplasm]

27. 2-Hydroxyphenylacetate diffusion extracellular to periplasm
   2-Hydroxyphenylacetate [extracellular space] <-> 2-Hydroxyphenylacetate [periplasm]

28. 2-Hydroxyphenylacetate transport in via proton symport reversible, periplasmatic
   2-Hydroxyphenylacetate [periplasm] + proton [periplasm] <-> 2-Hydroxyphenylacetate [cytosol] + proton [cytosol]

29. 2-Oxobutanoate diffusion extracellular to periplasm
   2-Oxobutanoate [extracellular space] <-> 2-Oxobutanoate [periplasm]

30. 2-Oxobutanoate transport via proton symport, reversible, periplasmatic
   2-Oxobutanoate [periplasm] + proton [periplasm] <-> 2-Oxobutanoate [cytosol] + proton [cytosol]

31. 2-Hydroxy Carbamazepine Glucuronide diffusion extracellular to periplasm
   2-Hydroxy Carbamazepine Glucuronide [extracellular space] <-> 2-Hydroxy Carbamazepine Glucuronide [periplasm]

32. Glucuronate transport in via proton symport 2-Hydroxy Carbamazepine Glucuronide, periplasmatic
   2-Hydroxy Carbamazepine Glucuronide [periplasm] + proton [periplasm] -> 2-Hydroxy Carbamazepine Glucuronide [cytosol] + proton [cytosol]

33. beta-glucuronidase reaction product export 2-Hydroxycarbamazepine, periplasmatic
   2-Hydroxycarbamazepine [cytosol] -> 2-Hydroxycarbamazepine [periplasm]

34. 2-Hydroxycarbamazepine diffusion extracellular to periplasm
   2-Hydroxycarbamazepine [extracellular space] <-> 2-Hydroxycarbamazepine [periplasm]

35. 2-Hydroxymetronidazole Glucuronide diffusion extracellular to periplasm
   2-Hydroxymetronidazole Glucuronide [extracellular space] <-> 2-Hydroxymetronidazole Glucuronide [periplasm]

36. Glucuronate transport in via proton symport 2-Hydroxymetronidazole Glucuronide, periplasmatic
   2-Hydroxymetronidazole Glucuronide [periplasm] + proton [periplasm] -> 2-Hydroxymetronidazole Glucuronide [cytosol] + proton [cytosol]

37. beta-glucuronidase reaction product export 2-Hydroxymetronidazole, periplasmatic
   2-Hydroxymetronidazole [cytosol] -> 2-Hydroxymetronidazole [periplasm]

38. 2-Hydroxymetronidazole diffusion extracellular to periplasm
   2-Hydroxymetronidazole [extracellular space] <-> 2-Hydroxymetronidazole [periplasm]

39. L-dopa diffusion extracellular to periplasm
   L-dopa [extracellular space] <-> L-dopa [periplasm]

40. L-Dopa/Dopamine antiport, periplasmatic
   L-dopa [periplasm] + Dopamine [cytosol] <-> L-dopa [cytosol] + Dopamine [periplasm]

41. Dopamine diffusion extracellular to periplasm
   Dopamine [extracellular space] <-> Dopamine [periplasm]

42. 3-hydroxy S-ibuprofen-glucuronide diffusion extracellular to periplasm
   3-hydroxy S-ibuprofen-glucuronide [extracellular space] <-> 3-hydroxy S-ibuprofen-glucuronide [periplasm]

43. Glucuronate transport in via proton symport (in),3-hydroxy S-ibuprofen-glucuronide, periplasmatic
   3-hydroxy S-ibuprofen-glucuronide [periplasm] + proton [periplasm] -> 3-hydroxy S-ibuprofen-glucuronide [cytosol] + proton [cytosol]

44. beta-glucuronidase reaction product export,3-hydroxy S-ibuprofen, periplasmatic
   3-hydroxy S-ibuprofen [cytosol] -> 3-hydroxy S-ibuprofen [periplasm]

45. 3-hydroxy S-ibuprofen diffusion extracellular to periplasm
   3-hydroxy S-ibuprofen [extracellular space] <-> 3-hydroxy S-ibuprofen [periplasm]

46. beta-glucuronidase reaction product export 3-methoxy-acetaminophen, periplasmatic
   3-methoxy-acetaminophen [cytosol] -> 3-methoxy-acetaminophen [periplasm]

47. 3-methoxy-acetaminophen diffusion extracellular to periplasm
   3-methoxy-acetaminophen [extracellular space] <-> 3-methoxy-acetaminophen [periplasm]

48. 3-Hydroxy Carbamazepine Glucuronide diffusion extracellular to periplasm
   3-Hydroxy Carbamazepine Glucuronide [extracellular space] <-> 3-Hydroxy Carbamazepine Glucuronide [periplasm]

49. Glucuronate transport in via proton symport 3-Hydroxy Carbamazepine Glucuronide, periplasmatic
   3-Hydroxy Carbamazepine Glucuronide [periplasm] + proton [periplasm] -> 3-Hydroxy Carbamazepine Glucuronide [cytosol] + proton [cytosol]

50. beta-glucuronidase reaction product export 3-Hydroxycarbamazepine, periplasmatic
   3-Hydroxycarbamazepine [cytosol] -> 3-Hydroxycarbamazepine [periplasm]

51. 3-Hydroxycarbamazepine diffusion extracellular to periplasm
   3-Hydroxycarbamazepine [extracellular space] <-> 3-Hydroxycarbamazepine [periplasm]

52. 3-Hydroxydesloratadine Glucuronide diffusion extracellular to periplasm
   3-Hydroxydesloratadine Glucuronide [extracellular space] <-> 3-Hydroxydesloratadine Glucuronide [periplasm]

53. Glucuronate transport in via proton symport 3-Hydroxydesloratadine Glucuronide, periplasmatic
   3-Hydroxydesloratadine Glucuronide [periplasm] + proton [periplasm] -> 3-Hydroxydesloratadine Glucuronide [cytosol] + proton [cytosol]

54. beta-glucuronidase reaction product export 3-Hydroxydesloratadine, periplasmatic
   3-Hydroxydesloratadine [cytosol] -> 3-Hydroxydesloratadine [periplasm]

55. 3-Hydroxydesloratadine diffusion extracellular to periplasm
   3-Hydroxydesloratadine [extracellular space] <-> 3-Hydroxydesloratadine [periplasm]

56. 3-Hydroxy N-Desethylamiodarone Glucuronide (3-Hydroxy_MDEA_Glc) (M15) diffusion extracellular to periplasm
   3-Hydroxy N-Desethylamiodarone Glucuronide (3-Hydroxy_MDEA_Glc) (M15) [extracellular space] <-> 3-Hydroxy N-Desethylamiodarone Glucuronide (3-Hydroxy_MDEA_Glc) (M15) [periplasm]

57. Glucuronate transport in via proton symport 3-Hydroxy N-Desethylamiodarone Glucuronide (3-Hydroxy_MDEA_Glc) (M15), periplasmatic
   3-Hydroxy N-Desethylamiodarone Glucuronide (3-Hydroxy_MDEA_Glc) (M15) [periplasm] + proton [periplasm] -> 3-Hydroxy N-Desethylamiodarone Glucuronide (3-Hydroxy_MDEA_Glc) (M15) [cytosol] + proton [cytosol]

58. beta-glucuronidase reaction product export 3-Hydroxy N-Desethylamiodarone (3-Hydroxy_MDEA) (M8), periplasmatic
   3-Hydroxy N-Desethylamiodarone (3-Hydroxy_MDEA) (M8) [cytosol] -> 3-Hydroxy N-Desethylamiodarone (3-Hydroxy_MDEA) (M8) [periplasm]

59. 3-Hydroxy N-Desethylamiodarone (3-Hydroxy_MDEA) (M8) diffusion extracellular to periplasm
   3-Hydroxy N-Desethylamiodarone (3-Hydroxy_MDEA) (M8) [extracellular space] <-> 3-Hydroxy N-Desethylamiodarone (3-Hydroxy_MDEA) (M8) [periplasm]

60. 3-Hydroxymorphinan O-Glucuronide diffusion extracellular to periplasm
   3-Hydroxymorphinan O-Glucuronide [extracellular space] <-> 3-Hydroxymorphinan O-Glucuronide [periplasm]

61. Glucuronate transport in via proton symport 3-Hydroxymorphinan O-Glucuronide, periplasmatic
   3-Hydroxymorphinan O-Glucuronide [periplasm] + proton [periplasm] -> 3-Hydroxymorphinan O-Glucuronide [cytosol] + proton [cytosol]

62. beta-glucuronidase reaction product export 3-Hydroxymorphinan, periplasmatic
   3-Hydroxymorphinan [cytosol] -> 3-Hydroxymorphinan [periplasm]

63. 3-Hydroxymorphinan diffusion extracellular to periplasm
   3-Hydroxymorphinan [extracellular space] <-> 3-Hydroxymorphinan [periplasm]

64. 4-Aminobutanoate diffusion extracellular to periplasm
   4-Aminobutanoate [extracellular space] <-> 4-Aminobutanoate [periplasm]

65. 4-aminobutyrate reversible transport in via proton symport, irreversible, periplasmatic
   4-Aminobutanoate [periplasm] + proton [periplasm] -> 4-Aminobutanoate [cytosol] + proton [cytosol]

66. 4-aminobutyrate/glutamate antiport, periplasmatic
   4-Aminobutanoate [cytosol] + L-glutamate [periplasm] <-> 4-Aminobutanoate [periplasm] + L-glutamate [cytosol]

67. 4-Aminobenzoate diffusion extracellular to periplasm
   4-Aminobenzoate [extracellular space] <-> 4-Aminobenzoate [periplasm]

68. 4-aminobenzoic acid transport via proton symport, periplasmatic
   4-Aminobenzoate [periplasm] + proton [periplasm] -> 4-Aminobenzoate [cytosol] + proton [cytosol]

69. 4-Dehydroxytempol 1-O-Glucuronide diffusion extracellular to periplasm
   4-Dehydroxytempol 1-O-Glucuronide [extracellular space] <-> 4-Dehydroxytempol 1-O-Glucuronide [periplasm]

70. Glucuronate transport in via proton symport 4-Dehydroxytempol 1-O-Glucuronide, periplasmatic
   4-Dehydroxytempol 1-O-Glucuronide [periplasm] + proton [periplasm] -> 4-Dehydroxytempol 1-O-Glucuronide [cytosol] + proton [cytosol]

71. beta-glucuronidase reaction product export 4-Dehydroxytempol, periplasmatic
   4-Dehydroxytempol [cytosol] -> 4-Dehydroxytempol [periplasm]

72. 4-Dehydroxytempol diffusion extracellular to periplasm
   4-Dehydroxytempol [extracellular space] <-> 4-Dehydroxytempol [periplasm]

73. 4-OH-midazolam-glucuronide diffusion extracellular to periplasm
   4-OH-midazolam-glucuronide [extracellular space] <-> 4-OH-midazolam-glucuronide [periplasm]

74. Glucuronate transport in via proton symport 4-OH-midazolam-glucuronide, periplasmatic
   4-OH-midazolam-glucuronide [periplasm] + proton [periplasm] -> 4-OH-midazolam-glucuronide [cytosol] + proton [cytosol]

75. beta-glucuronidase reaction product export 4-OH-midazolam, periplasmatic
   4-OH-midazolam [cytosol] -> 4-OH-midazolam [periplasm]

76. 4-OH-midazolam diffusion extracellular to periplasm
   4-OH-midazolam [extracellular space] <-> 4-OH-midazolam [periplasm]

77. 4-Hydroxydiclofenac Glucuronide diffusion extracellular to periplasm
   4-Hydroxydiclofenac Glucuronide [extracellular space] <-> 4-Hydroxydiclofenac Glucuronide [periplasm]

78. Glucuronate transport in via proton symport 4-Hydroxydiclofenac Glucuronide, periplasmatic
   4-Hydroxydiclofenac Glucuronide [periplasm] + proton [periplasm] -> 4-Hydroxydiclofenac Glucuronide [cytosol] + proton [cytosol]

79. beta-glucuronidase reaction product export 4-Hydroxydiclofenac, periplasmatic
   4-Hydroxydiclofenac [cytosol] -> 4-Hydroxydiclofenac [periplasm]

80. 4-Hydroxydiclofenac diffusion extracellular to periplasm
   4-Hydroxydiclofenac [extracellular space] <-> 4-Hydroxydiclofenac [periplasm]

81. 4-Hydroxybenzyl Ketoprofen Glucuronide diffusion extracellular to periplasm
   4-Hydroxybenzyl Ketoprofen Glucuronide [extracellular space] <-> 4-Hydroxybenzyl Ketoprofen Glucuronide [periplasm]

82. Glucuronate transport in via proton symport 4-Hydroxybenzyl Ketoprofen Glucuronide, periplasmatic
   4-Hydroxybenzyl Ketoprofen Glucuronide [periplasm] + proton [periplasm] -> 4-Hydroxybenzyl Ketoprofen Glucuronide [cytosol] + proton [cytosol]

83. beta-glucuronidase reaction product export 4-Hydroxybenzyl Ketoprofen, periplasmatic
   4-Hydroxybenzyl Ketoprofen [cytosol] -> 4-Hydroxybenzyl Ketoprofen [periplasm]

84. 4-Hydroxybenzyl Ketoprofen diffusion extracellular to periplasm
   4-Hydroxybenzyl Ketoprofen [extracellular space] <-> 4-Hydroxybenzyl Ketoprofen [periplasm]

85. 4-Hydroxy Levamisole Glucuronide diffusion extracellular to periplasm
   4-Hydroxy Levamisole Glucuronide [extracellular space] <-> 4-Hydroxy Levamisole Glucuronide [periplasm]

86. Glucuronate transport in via proton symport 4-Hydroxy Levamisole Glucuronide, periplasmatic
   4-Hydroxy Levamisole Glucuronide [periplasm] + proton [periplasm] -> 4-Hydroxy Levamisole Glucuronide [cytosol] + proton [cytosol]

87. beta-glucuronidase reaction product export 4-Hydroxy Levamisole (M1), periplasmatic
   4-Hydroxy Levamisole (M1) [cytosol] -> 4-Hydroxy Levamisole (M1) [periplasm]

88. 4-Hydroxy Levamisole (M1) diffusion extracellular to periplasm
   4-Hydroxy Levamisole (M1) [extracellular space] <-> 4-Hydroxy Levamisole (M1) [periplasm]

89. 4-Hydroxymethamphetamine Glucuronide diffusion extracellular to periplasm
   4-Hydroxymethamphetamine Glucuronide [extracellular space] <-> 4-Hydroxymethamphetamine Glucuronide [periplasm]

90. Glucuronate transport in via proton symport 4-Hydroxymethamphetamine Glucuronide, periplasmatic
   4-Hydroxymethamphetamine Glucuronide [periplasm] + proton [periplasm] -> 4-Hydroxymethamphetamine Glucuronide [cytosol] + proton [cytosol]

91. beta-glucuronidase reaction product export 4-Hydroxymethamphetamine, periplasmatic
   4-Hydroxymethamphetamine [cytosol] -> 4-Hydroxymethamphetamine [periplasm]

92. 4-Hydroxymethamphetamine diffusion extracellular to periplasm
   4-Hydroxymethamphetamine [extracellular space] <-> 4-Hydroxymethamphetamine [periplasm]

93. 4-Hydroxypropranolol Glucuronide diffusion extracellular to periplasm
   4-Hydroxypropranolol Glucuronide [extracellular space] <-> 4-Hydroxypropranolol Glucuronide [periplasm]

94. Glucuronate transport in via proton symport 4-Hydroxypropranolol Glucuronide, periplasmatic
   4-Hydroxypropranolol Glucuronide [periplasm] + proton [periplasm] -> 4-Hydroxypropranolol Glucuronide [cytosol] + proton [cytosol]

95. beta-glucuronidase reaction product export 4-Hydroxypropanolol, periplasmatic
   4-Hydroxypropanolol [cytosol] -> 4-Hydroxypropanolol [periplasm]

96. 4-Hydroxypropanolol diffusion extracellular to periplasm
   4-Hydroxypropanolol [extracellular space] <-> 4-Hydroxypropanolol [periplasm]

97. 4-Hydroxy Triazolam Glucuronide diffusion extracellular to periplasm
   4-Hydroxy Triazolam Glucuronide [extracellular space] <-> 4-Hydroxy Triazolam Glucuronide [periplasm]

98. Glucuronate transport in via proton symport 4-Hydroxy Triazolam Glucuronide, periplasmatic
   4-Hydroxy Triazolam Glucuronide [periplasm] + proton [periplasm] -> 4-Hydroxy Triazolam Glucuronide [cytosol] + proton [cytosol]

99. beta-glucuronidase reaction product export 4-Hydroxytriazolam, periplasmatic
   4-Hydroxytriazolam [cytosol] -> 4-Hydroxytriazolam [periplasm]

100. 4-Hydroxytriazolam diffusion extracellular to periplasm
   4-Hydroxytriazolam [extracellular space] <-> 4-Hydroxytriazolam [periplasm]

101. 4-Hydroxyvoriconazole Glucuronide diffusion extracellular to periplasm
   4-Hydroxyvoriconazole Glucuronide [extracellular space] <-> 4-Hydroxyvoriconazole Glucuronide [periplasm]

102. Glucuronate transport in via proton symport 4-Hydroxyvoriconazole Glucuronide, periplasmatic
   4-Hydroxyvoriconazole Glucuronide [periplasm] + proton [periplasm] -> 4-Hydroxyvoriconazole Glucuronide [cytosol] + proton [cytosol]

103. beta-glucuronidase reaction product export 4-Hydroxyvoriconazole, periplasmatic
   4-Hydroxyvoriconazole [cytosol] -> 4-Hydroxyvoriconazole [periplasm]

104. 4-Hydroxyvoriconazole diffusion extracellular to periplasm
   4-Hydroxyvoriconazole [extracellular space] <-> 4-Hydroxyvoriconazole [periplasm]

105. 5-aminosalicylic acid (Mesalamine) diffusion extracellular to periplasm
   5-Aminosalicylic Acid (Mesalamine) [extracellular space] <-> 5-Aminosalicylic Acid (Mesalamine) [periplasm]

106. 5-aminosalicylic acid permease, periplasmatic
   5-Aminosalicylic Acid (Mesalamine) [periplasm] <-> 5-Aminosalicylic Acid (Mesalamine) [cytosol]

107. 5-Fluorouracil diffusion extracellular to periplasm
   5-Fluorouracil [extracellular space] <-> 5-Fluorouracil [periplasm]

108. 5-Fluorouracil transport via Faciliated Diffusion, periplasmatic
   5-Fluorouracil [periplasm] <-> 5-Fluorouracil [cytosol]

109. 5-Methyltetrahydrofolate diffusion extracellular to periplasm
   5-Methyltetrahydrofolate [extracellular space] <-> 5-Methyltetrahydrofolate [periplasm]

110. 5-hydroxy-fluvastatin-glucuronide diffusion extracellular to periplasm
   5-hydroxy-fluvastatin-glucuronide [extracellular space] <-> 5-hydroxy-fluvastatin-glucuronide [periplasm]

111. Glucuronate transport in via proton symport 5-hydroxy-fluvastatin-glucuronide, periplasmatic
   5-hydroxy-fluvastatin-glucuronide [periplasm] + proton [periplasm] -> 5-hydroxy-fluvastatin-glucuronide [cytosol] + proton [cytosol]

112. beta-glucuronidase reaction product export 5-hydroxy-fluvastatin, periplasmatic
   5-hydroxy-fluvastatin [cytosol] -> 5-hydroxy-fluvastatin [periplasm]

113. 5-hydroxy-fluvastatin diffusion extracellular to periplasm
   5-hydroxy-fluvastatin [extracellular space] <-> 5-hydroxy-fluvastatin [periplasm]

114. 5-Hydroxy-Sulfapyridine-O-Glucuronide diffusion extracellular to periplasm
   5-Hydroxy-Sulfapyridine-O-Glucuronide [extracellular space] <-> 5-Hydroxy-Sulfapyridine-O-Glucuronide [periplasm]

115. Glucuronate transport in via proton symport 5-Hydroxy-Sulfapyridine-O-Glucuronide, periplasmatic
   5-Hydroxy-Sulfapyridine-O-Glucuronide [periplasm] + proton [periplasm] -> 5-Hydroxy-Sulfapyridine-O-Glucuronide [cytosol] + proton [cytosol]

116. beta-glucuronidase reaction product export 5-Hydroxy-Sulfapyridine, periplasmatic
   5-Hydroxy-Sulfapyridine [cytosol] -> 5-Hydroxy-Sulfapyridine [periplasm]

117. 5-Hydroxy-Sulfapyridine diffusion extracellular to periplasm
   5-Hydroxy-Sulfapyridine [extracellular space] <-> 5-Hydroxy-Sulfapyridine [periplasm]

118. 6-beta-OH-gliclazide-glucuronide diffusion extracellular to periplasm
   6-beta-OH-gliclazide-glucuronide [extracellular space] <-> 6-beta-OH-gliclazide-glucuronide [periplasm]

119. Glucuronate transport in via proton symport 6-beta-OH-gliclazide-glucuronide, periplasmatic
   6-beta-OH-gliclazide-glucuronide [periplasm] + proton [periplasm] -> 6-beta-OH-gliclazide-glucuronide [cytosol] + proton [cytosol]

120. beta-glucuronidase reaction product export 6-beta-OH-gliclazide, periplasmatic
   6-beta-OH-gliclazide [cytosol] -> 6-beta-OH-gliclazide [periplasm]

121. 6-beta-OH-gliclazide diffusion extracellular to periplasm
   6-beta-OH-gliclazide [extracellular space] <-> 6-beta-OH-gliclazide [periplasm]

122. 6-hydroxy-fluvastatin-glucuronide diffusion extracellular to periplasm
   6-hydroxy-fluvastatin-glucuronide [extracellular space] <-> 6-hydroxy-fluvastatin-glucuronide [periplasm]

123. Glucuronate transport in via proton symport 6-hydroxy-fluvastatin-glucuronide, periplasmatic
   6-hydroxy-fluvastatin-glucuronide [periplasm] + proton [periplasm] -> 6-hydroxy-fluvastatin-glucuronide [cytosol] + proton [cytosol]

124. beta-glucuronidase reaction product export 6-hydroxy-fluvastatin, periplasmatic
   6-hydroxy-fluvastatin [cytosol] -> 6-hydroxy-fluvastatin [periplasm]

125. 6-hydroxy-fluvastatin diffusion extracellular to periplasm
   6-hydroxy-fluvastatin [extracellular space] <-> 6-hydroxy-fluvastatin [periplasm]

126. 7-Aminoclonazepam diffusion extracellular to periplasm
   7-Aminoclonazepam [extracellular space] <-> 7-Aminoclonazepam [periplasm]

127. 7-beta-OH-gliclazide-glucuronide diffusion extracellular to periplasm
   7-beta-OH-gliclazide-glucuronide [extracellular space] <-> 7-beta-OH-gliclazide-glucuronide [periplasm]

128. Glucuronate transport in via proton symport (in),7-beta-OH-gliclazide-glucuronide, periplasmatic
   7-beta-OH-gliclazide-glucuronide [periplasm] + proton [periplasm] -> 7-beta-OH-gliclazide-glucuronide [cytosol] + proton [cytosol]

129. beta-glucuronidase reaction product export,7-beta-OH-gliclazide, periplasmatic
   7-beta-OH-gliclazide [cytosol] -> 7-beta-OH-gliclazide [periplasm]

130. 7-beta-OH-gliclazide diffusion extracellular to periplasm
   7-beta-OH-gliclazide [extracellular space] <-> 7-beta-OH-gliclazide [periplasm]

131. 7-Dehydrochenodeoxycholate diffusion extracellular to periplasm
   7-Dehydrochenodeoxycholate [extracellular space] <-> 7-Dehydrochenodeoxycholate [periplasm]

132. 3alpha,12alpha-Dihydroxy-7-oxo-5beta-cholanate diffusion extracellular to periplasm
   3alpha,12alpha-Dihydroxy-7-oxo-5beta-cholanate [extracellular space] <-> 3alpha,12alpha-Dihydroxy-7-oxo-5beta-cholanate [periplasm]

133. Bile acid transport, 7-Dehydrocholate, periplasmatic
   3alpha,12alpha-Dihydroxy-7-oxo-5beta-cholanate [periplasm] + proton [periplasm] <-> 3alpha,12alpha-Dihydroxy-7-oxo-5beta-cholanate [cytosol] + proton [cytosol]

134. 7-hydroxy-Efavirenz Glucuronide diffusion extracellular to periplasm
   7-hydroxy-Efavirenz Glucuronide [extracellular space] <-> 7-hydroxy-Efavirenz Glucuronide [periplasm]

135. Glucuronate transport in via proton symport 7-hydroxy-Efavirenz Glucuronide, periplasmatic
   7-hydroxy-Efavirenz Glucuronide [periplasm] + proton [periplasm] -> 7-hydroxy-Efavirenz Glucuronide [cytosol] + proton [cytosol]

136. beta-glucuronidase reaction product export 7-hydroxy-Efavirenz, periplasmatic
   7-hydroxy-Efavirenz [cytosol] -> 7-hydroxy-Efavirenz [periplasm]

137. 7-hydroxy-Efavirenz diffusion extracellular to periplasm
   7-hydroxy-Efavirenz [extracellular space] <-> 7-hydroxy-Efavirenz [periplasm]

138. 8,14-Dihydroxyefavirenz Glucuronide diffusion extracellular to periplasm
   8,14-Dihydroxyefavirenz Glucuronide [extracellular space] <-> 8,14-Dihydroxyefavirenz Glucuronide [periplasm]

139. Glucuronate transport in via proton symport 8 14-Dihydroxyefavirenz Glucuronide, periplasmatic
   8,14-Dihydroxyefavirenz Glucuronide [periplasm] + proton [periplasm] -> 8,14-Dihydroxyefavirenz Glucuronide [cytosol] + proton [cytosol]

140. beta-glucuronidase reaction product export 8 14-Dihydroxyefavirenz, periplasmatic
   8,14-Dihydroxyefavirenz [cytosol] -> 8,14-Dihydroxyefavirenz [periplasm]

141. 8,14-Dihydroxyefavirenz diffusion extracellular to periplasm
   8,14-Dihydroxyefavirenz [extracellular space] <-> 8,14-Dihydroxyefavirenz [periplasm]

142. 8-hydroxy-Efavirenz Glucuronide diffusion extracellular to periplasm
   8-hydroxy-Efavirenz Glucuronide [extracellular space] <-> 8-hydroxy-Efavirenz Glucuronide [periplasm]

143. Glucuronate transport in via proton symport 8-hydroxy-Efavirenz Glucuronide, periplasmatic
   8-hydroxy-Efavirenz Glucuronide [periplasm] + proton [periplasm] -> 8-hydroxy-Efavirenz Glucuronide [cytosol] + proton [cytosol]

144. beta-glucuronidase reaction product export 8-hydroxy-Efavirenz, periplasmatic
   8-hydroxy-Efavirenz [cytosol] -> 8-hydroxy-Efavirenz [periplasm]

145. 8-hydroxy-Efavirenz diffusion extracellular to periplasm
   8-hydroxy-Efavirenz [extracellular space] <-> 8-hydroxy-Efavirenz [periplasm]

146. N-Acetyl-5-Aminosalicylic Acid permease, periplasmatic
   N-Acetyl-5-Aminosalicylic Acid [cytosol] <-> N-Acetyl-5-Aminosalicylic Acid [periplasm]

147. N-Acetyl-5-Aminosalicylic Acid diffusion extracellular to periplasm
   N-Acetyl-5-Aminosalicylic Acid [extracellular space] <-> N-Acetyl-5-Aminosalicylic Acid [periplasm]

148. acetoacetate diffusion extracellular to periplasm
   Acetoacetate [extracellular space] <-> Acetoacetate [periplasm]

149. Acetoacetate Transport via Proton Symport, periplasmatic
   Acetoacetate [periplasm] + proton [periplasm] <-> Acetoacetate [cytosol] + proton [cytosol]

150. acetaldehyde diffusion extracellular to periplasm
   Acetaldehyde [extracellular space] <-> Acetaldehyde [periplasm]

151. Acetaldehyde Reversible Transport, periplasmatic
   Acetaldehyde [periplasm] <-> Acetaldehyde [cytosol]

152. N-acetyl-D-glucosamine diffusion extracellular to periplasm
   N-acetyl-D-glucosamine [extracellular space] <-> N-acetyl-D-glucosamine [periplasm]

153. N-Acetyl-D-glucosamine transport via PEP:Pyr PTS, periplasmatic
   N-acetyl-D-glucosamine [periplasm] + Phosphoenolpyruvate [cytosol] -> N-acetyl-D-glucosamine 6-phosphate(2-) [cytosol] + Pyruvate [cytosol]

154. N-Acetylisoniazid permease, periplasmatic
   N-Acetylisoniazid [cytosol] <-> N-Acetylisoniazid [periplasm]

155. N-Acetylisoniazid diffusion extracellular to periplasm
   N-Acetylisoniazid [extracellular space] <-> N-Acetylisoniazid [periplasm]

156. Acetaminophen glucuronide diffusion extracellular to periplasm
   Acetaminophen glucuronide [extracellular space] <-> Acetaminophen glucuronide [periplasm]

157. Glucuronate transport in via proton symport Acetaminophen glucuronide, periplasmatic
   Acetaminophen glucuronide [periplasm] + proton [periplasm] -> Acetaminophen glucuronide [cytosol] + proton [cytosol]

158. Acetaminophen Glucuronide diffusion extracellular to periplasm
   Acetaminophen Glucuronide [extracellular space] <-> Acetaminophen Glucuronide [periplasm]

159. Glucuronate transport in via proton symport Acetaminophen Glucuronide, periplasmatic
   Acetaminophen Glucuronide [periplasm] + proton [periplasm] -> Acetaminophen Glucuronide [cytosol] + proton [cytosol]

160. beta-glucuronidase reaction product export Acetaminophen, periplasmatic
   acetaminophen/ paracetamol [cytosol] -> acetaminophen/ paracetamol [periplasm]

161. acetaminophen/ paracetamol diffusion extracellular to periplasm
   acetaminophen/ paracetamol [extracellular space] <-> acetaminophen/ paracetamol [periplasm]

162. Acetyl 4-Aminobenzoylglycine Glucuronide diffusion extracellular to periplasm
   Acetyl 4-Aminobenzoylglycine Glucuronide [extracellular space] <-> Acetyl 4-Aminobenzoylglycine Glucuronide [periplasm]

163. Glucuronate transport in via proton symport Acetyl 4-Aminobenzoylglycine Glucuronide, periplasmatic
   Acetyl 4-Aminobenzoylglycine Glucuronide [periplasm] + proton [periplasm] -> Acetyl 4-Aminobenzoylglycine Glucuronide [cytosol] + proton [cytosol]

164. beta-glucuronidase reaction product export Acetyl 4-Aminobenzoylglycine, periplasmatic
   Acetyl 4-Aminobenzoylglycine [cytosol] -> Acetyl 4-Aminobenzoylglycine [periplasm]

165. Acetyl 4-Aminobenzoylglycine diffusion extracellular to periplasm
   Acetyl 4-Aminobenzoylglycine [extracellular space] <-> Acetyl 4-Aminobenzoylglycine [periplasm]

166. acetate diffusion extracellular to periplasm
   Acetate [extracellular space] <-> Acetate [periplasm]

167. acetate transporter, periplasmatic
   Acetate [periplasm] <-> Acetate [cytosol]

168. Adenosine diffusion extracellular to periplasm
   Adenosine [extracellular space] <-> Adenosine [periplasm]

169. Adenosine Transport Cnt3, periplasmatic
   Adenosine [periplasm] + proton [periplasm] <-> Adenosine [cytosol] + proton [cytosol]

170. Adenosylcobalamin diffusion extracellular to periplasm
   Adenosylcobalamin [extracellular space] <-> Adenosylcobalamin [periplasm]

171. Adenosylcobalamin transport via ABC system, periplasmatic
   Adenosylcobalamin [periplasm] + ATP [cytosol] + Water [cytosol] -> Adenosylcobalamin [cytosol] + ADP [cytosol] + proton [cytosol] + hydrogenphosphate [cytosol]

172. Release of B12 by SIMPle Diffusion, periplasmatic
   Adenosylcobalamin [cytosol] -> Adenosylcobalamin [periplasm]

173. 2-Oxoglutarate diffusion extracellular to periplasm
   2-Oxoglutarate [extracellular space] <-> 2-Oxoglutarate [periplasm]

174. 2-oxoglutarate reversible transport via symport, periplasmatic
   2-Oxoglutarate [periplasm] + proton [periplasm] <-> 2-Oxoglutarate [cytosol] + proton [cytosol]

175. L-alanyl-L-aspartate diffusion extracellular to periplasm
   L-alanyl-L-aspartate [extracellular space] <-> L-alanyl-L-aspartate [periplasm]

176. L-alanyl-L-aspartate transport via ABC system, periplasmatic
   L-alanyl-L-aspartate [periplasm] + ATP [cytosol] + Water [cytosol] -> ADP [cytosol] + L-alanyl-L-aspartate [cytosol] + proton [cytosol] + hydrogenphosphate [cytosol]

177. L-alanyl-L-glutamine diffusion extracellular to periplasm
   L-alanyl-L-glutamine [extracellular space] <-> L-alanyl-L-glutamine [periplasm]

178. L-alanyl-L-glutamine transport via ABC system, periplasmatic
   L-alanyl-L-glutamine [periplasm] + ATP [cytosol] + Water [cytosol] -> ADP [cytosol] + L-alanyl-L-glutamine [cytosol] + proton [cytosol] + hydrogenphosphate [cytosol]

179. L-alanyl-L-glutamate diffusion extracellular to periplasm
   L-alanyl-L-glutamate [extracellular space] <-> L-alanyl-L-glutamate [periplasm]

Subsystem: Transport, periplasmatic